Purine in Toxoplasma gondii
Subsystem of iCS382 (desmondlun/MOST), a genome-scale metabolic model of Toxoplasma gondii. It holds 46 reactions.

reaction | equation | compartment | EC | gene rule | PMID
1.17.4.1a: ribonucleoside-diphosphate reductase | thioredoxin + ADP -> H2O + dADP + thioredoxin-disulfide | cytosol | 1.17.4.1 | - | -
2.7.4.3b: adenylate kinase | ATP + dAMP <-> ADP + dADP | cytosol | 2.7.4.3 | - | -
1.17.4.1c: ribonucleoside-diphosphate reductase | thioredoxin + GDP -> H2O + thioredoxin-disulfide + dGDP | cytosol | 1.17.4.1 | - | -
2.7.4.6f: nucleoside-diphosphate kinase | dGDP + ATP <-> ADP + dGTP | cytosol | 2.7.4.6 | - | -
2.7.4.8b: guanylate kinase | ATP + dGMP <-> ADP + dGDP | cytosol | 2.7.4.8 | - | -
2.4.2.8b: hypoxanthine phosphoribosyltransferase | AMP + diphosphate -> adenine + 5-phospho-alpha-D-ribose-1-diphosphate | cytosol | 2.4.2.8 | - | 15814612
2.4.2.8a: hypoxanthine phosphoribosyltransferase | IMP + diphosphate <-> hypoxanthine + 5-phospho-alpha-D-ribose-1-diphosphate | cytosol | 2.4.2.8 | - | 15814612
2.4.2.8c: hypoxanthine phosphoribosyltransferase | diphosphate + GMP <-> guanine + 5-phospho-alpha-D-ribose-1-diphosphate | cytosol | 2.4.2.8 | - | 15814612
2.4.2.8d: hypoxanthine phosphoribosyltransferase | XMP + diphosphate <-> xanthine + 5-phospho-alpha-D-ribose-1-diphosphate | cytosol | 2.4.2.8 | - | 15814612
2.4.2.1d: purine-nucleoside phosphorylase | phosphate + xanthosine <-> alpha-D-ribose-1-phosphate + xanthine | cytosol | 2.4.2.1 | - | 16378234
2.4.2.1a: purine-nucleoside phosphorylase | phosphate + adenosine <-> adenine + alpha-D-ribose-1-phosphate | cytosol | 2.4.2.1 | - | 16378234
2.4.2.1i: purine-nucleoside phosphorylase | phosphate + deoxyadenosine <-> adenine + 2-deoxy-D-ribose-1-phosphate | cytosol | 2.4.2.1 | - | 16378234
3.5.4.2: adenine deaminase | H2O + adenine -> NH3 + hypoxanthine | cytosol | 3.5.4.2 | - | 15140885
2.4.2.1b: purine-nucleoside phosphorylase | phosphate + inosine <-> alpha-D-ribose-1-phosphate + hypoxanthine | cytosol | 2.4.2.1 | - | 16378234
2.4.2.1j: purine-nucleoside phosphorylase | phosphate + deoxyinosine <-> hypoxanthine + 2-deoxy-D-ribose-1-phosphate | cytosol | 2.4.2.1 | - | 16378234
2.4.2.1e: purine-nucleoside phosphorylase | phosphate + deoxyguanosine <-> guanine + 2-deoxy-D-ribose-1-phosphate | cytosol | 2.4.2.1 | - | 16378234
2.4.2.1c: purine-nucleoside phosphorylase | phosphate + guanosine <-> alpha-D-ribose-1-phosphate + guanine | cytosol | 2.4.2.1 | - | 16378234
2.7.4.3a: adenylate kinase | AMP + ATP <-> 2 ADP | cytosol | 2.7.4.3 | - | -
2.7.4.6b: nucleoside-diphosphate kinase | GDP + ATP <-> ADP + GTP | cytosol | 2.7.4.6 | - | -
3.1.3.5a: 5'-nucleotidase | H2O + AMP -> phosphate + adenosine | cytosol | 3.1.3.5 | - | -
2.7.1.20: adenosine kinase | ATP + adenosine <-> ADP + AMP | cytosol | 2.7.1.20 | - | 15857605
3.5.4.4a: adenosine deaminase | H2O + adenosine -> NH3 + inosine | cytosol | 3.5.4.4 | - | -
3.1.3.5i: 5'-nucleotidase | H2O + dGMP -> phosphate + deoxyguanosine | cytosol | 3.1.3.5 | - | -
3.1.3.5j: 5'-nucleotidase | H2O + dAMP <-> phosphate + deoxyadenosine | cytosol | 3.1.3.5 | - | -
3.5.4.4b: adenosine deaminase | H2O + deoxyadenosine -> NH3 + deoxyinosine | cytosol | 3.5.4.4 | - | -
3.5.4.6: AMP deaminase | H2O + AMP -> IMP + NH3 | cytosol | 3.5.4.6 | - | -
1.1.1.205: IMP dehydrogenase | NAD+ + IMP + H2O -> NADH + H+ + XMP | cytosol | 1.1.1.205 | - | 15917510
3.1.3.5g: 5'-nucleotidase | H2O + XMP -> phosphate + xanthosine | cytosol | 3.1.3.5 | - | -
6.3.5.2: GMP synthase (glutamine-hydrolysing) | H2O + XMP + ATP + L-glutamine -> L-glutamate + AMP + diphosphate + GMP | cytosol | 6.3.5.2 | - | -
2.7.4.8a: guanylate kinase | ATP + GMP <-> ADP + GDP | cytosol | 2.7.4.8 | - | -
3.1.3.5e: 5'-nucleotidase | H2O + GMP -> phosphate + guanosine | cytosol | 3.1.3.5 | - | -
3.1.3.5d: 5'-nucleotidase | IMP + H2O -> phosphate + inosine | cytosol | 3.1.3.5 | - | -
6.3.4.4: adenylosuccinate synthase | IMP + L-aspartate + GTP -> GDP + phosphate + N6-(1,2-Dicarboxyethyl)-AMP | cytosol | 6.3.4.4 | - | -
3.6.1.29: bis(5'-adenosyl)-triphosphatase | H2O + P1,P3-bis(5-adenosyl)-triphosphate -> ADP + AMP | cytosol | 3.6.1.29 | - | -
3.6.1.5a: apyrase | H2O + ATP -> ADP + phosphate | cytosol | 3.6.1.5 | - | -
3.6.1.5b: apyrase | H2O + ADP -> phosphate + AMP | cytosol | 3.6.1.5 | - | -
3.6.1.5e: apyrase | H2O + GDP -> phosphate + GMP | cytosol | 3.6.1.5 | - | -
3.6.1.5f: apyrase | H2O + GTP -> GDP + phosphate | cytosol | 3.6.1.5 | - | -
4.3.2.2: adenylosuccinate lyase | N6-(1,2-Dicarboxyethyl)-AMP <-> fumarate + AMP | mitochondrion | 4.3.2.2 | - | -
4.6.1.1a: adenylate cyclase | ATP -> diphosphate + 3,5-cyclic-AMP | cytosol | 4.6.1.1 | - | -
3.1.4.17a: 3',5'-cyclic-nucleotide phosphodiesterase | H2O + 3,5-cyclic-AMP -> AMP | cytosol | 3.1.4.17 | - | -
4.6.1.1b: adenylate cyclase | GTP -> diphosphate + 3,5-cyclic-GMP | cytosol | 4.6.1.1 | - | -
3.1.4.17b: 3',5'-cyclic-nucleotide phosphodiesterase | H2O + 3,5-cyclic-GMP -> GMP | cytosol | 3.1.4.17 | - | -
2.7.4.6d: nucleoside-diphosphate kinase | ATP + IDP <-> ADP + ITP | cytosol | 2.7.4.6 | - | -
3.6.1.5i: apyrase | H2O + ITP -> phosphate + IDP | cytosol | 3.6.1.5 | - | -
3.6.1.5j: apyrase | H2O + IDP -> IMP + phosphate | cytosol | 3.6.1.5 | - | -